SRR9220490.asm1 (Gibbons-Lab/2021_microbiome_course_data): Lysine biosynthesis
Organism: an organism or community that the file does not name
7 reactions and 5 genes.
The model file names no subsystems; reactions are grouped by the subsystem or pathway that their identifiers have in BiGG, VMH, KEGG or MetaCyc, so a group may be only a fragment of its pathway.

1. Dihydrodipicolinate reductase (NADH) reversible, EC 1.3.1.26
   2,3-Dihydrodipicolinate + H+ + NADH -> NAD+ + 2,3,4,5-Tetrahydrodipicolinate  (cytosol)
   Genes: k141_73_106

2. L-2,3,4,5-tetrahydrodipicolinate N2-acetyltransferase, EC 2.3.1.-, 2.3.1.89
   Acetyl-CoA + H2O + 2,3,4,5-Tetrahydrodipicolinate <-> CoA + N-Acetyl-L-2-amino-6-oxopimelate  (cytosol)
   Genes: k141_83_26

3. E N-acetyl-L,L-diaminopimelate aminotransferase, EC 2.6.1.-
   L-Glutamate + N-Acetyl-L-2-amino-6-oxopimelate <-> 2-Oxoglutarate + N6-Acetyl-LL-2,6-diaminoheptanedioate  (cytosol)
   Genes: k141_125_22

4. AACT
   Acetyl-CoA + 2-Oxoglutarate + H2O + 2 H+ <-> CoA + 2 Hydroxybutane 1 2 4 tricarboxylate C7H7O7  (cytosol)
   Genes: k141_73_63

5. HCITI
   2 Hydroxybutane 1 2 4 tricarboxylate C7H7O7 <-> Homoisocitrate C7H7O7  (cytosol)

6. HICITD
   Homoisocitrate C7H7O7 + NAD+ <-> 2 Oxoadipate + CO2 + 3 H+ + NADH  (cytosol)
   Genes: k141_73_63

7. N-acetyl-L,L-diaminopimelate deacetylase, EC 3.5.1.47
   H2O + N6-Acetyl-LL-2,6-diaminoheptanedioate <-> LL-2,6-Diaminoheptanedioate + Acetate  (cytosol)
   Genes: k141_136_11

Genes: k141_73_63, k141_125_22, k141_136_11, k141_73_106, k141_83_26